Glycolysis / Gluconeogenesis in Ehrlichia chaffeensis str. Jax
Subsystem of 1249652.3 (emmamglass/Bacterial_Pathogens_GENRE_Database), a genome-scale metabolic model of Ehrlichia chaffeensis str. Jax. It holds 13 reactions and 14 genes.
The model file names no subsystems; reactions are grouped by the subsystem or pathway that their identifiers have in BiGG, VMH, KEGG or MetaCyc, so a group may be only a fragment of its pathway.
The model names genes by KEGG entries, such as ech:ECH_0992. These are probably homologs, not this organism's own genes.

1. Enzyme N6-(Dihydrolipoyl)Lysine:Nad+ Oxidoreductase; Dihydrolipoyl Dehydrogenase, EC 1.8.1.4
   Dihydrolipoamide-E + NAD ⇌ Enzyme N6-(lipoyl)lysine + NADH + H+  (cytosol)
   Genes: ech:ECH_0992 or ech:ECH_0509

2. ALCOHOL-DEHYDROG-RXN, EC 1.1.1.1, 1.1.1.71
   Ethanol + NAD ⇌ Acetaldehyde + NADH + H+  (cytosol)
   Genes: myt:MYE_00095

3. 3-PGK, EC 2.7.2.3
   3-Phosphoglycerate + ATP ⇌ 1,3-Bisphospho-D-glycerate + ADP  (cytosol)
   Genes: echa:ECHHL_1004

4. 3-phosphoglyceraldehyde dehydrogenase, EC 1.2.1.12, 1.2.1.59
   NAD + Phosphate + Glyceraldehyde3-phosphate ⇌ NADH + H+ + 1,3-Bisphospho-D-glycerate  (cytosol)
   Genes: ech:ECH_0011

5. D-fructose 1,6-diphosphatase, EC 3.1.3.11
   1,6-di-O-phosphonato-beta-D-fructofuranose + H2O ⇌ 6-O-phosphonato-beta-D-fructofuranose + Phosphate  (cytosol)
   Genes: ech:ECH_0356

6. 1,6-Diphosphofructose aldolase, EC 4.1.2.13
   1,6-di-O-phosphonato-beta-D-fructofuranose ⇌ Glycerone-phosphate + Glyceraldehyde3-phosphate  (cytosol)
   Genes: ech:ECH_0097

7. Triosephosphate Isomerase, EC 5.3.1.1
   Glyceraldehyde3-phosphate ⇌ Glycerone-phosphate  (cytosol)
   Genes: ech:ECH_0646

8. Phosphoglucomutase, EC 5.4.2.2, 5.4.2.5
   Glucose-1-phosphate ⇌ D-glucose-6-phosphate  (cytosol)
   Genes: scou:SCORR_v1c07590

9. 2-Phospho-D-glycerate 2,3-phosphomutase, EC 5.4.2.1, 5.4.2.11, 5.4.2.12
   3-Phosphoglycerate ⇌ 2-Phospho-D-glycerate  (cytosol)
   Genes: ech:ECH_0505

10. 14-3-2-protein, EC 4.2.1.11
   2-Phospho-D-glycerate ⇌ H2O + Phosphoenolpyruvate  (cytosol)
   Genes: ech:ECH_0544

11. DIHYDLIPACETRANS-RXN, EC 2.3.1.12
   Acetyl-CoA + Dihydrolipoamide ⇌ CoA + S-Acetyldihydrolipoamide  (cytosol)
   Genes: echa:ECHHL_0966

12. 2-(alpha-Hydroxyethyl)thiamine diphosphate:lipoamide, EC 1.2.4.1
   Lipoamide + 2-Hydroxyethyl-ThPP ⇌ TPP + S-Acetyldihydrolipoamide  (cytosol)
   Genes: ech:ECH_0220 or ech:ECH_0149

13. pyruvate dehydrogenase E1 component alpha subunit, EC 1.2.4.1, 2.2.1.6, 4.1.1.1
   TPP + Pyruvate + H+ → 2-Hydroxyethyl-ThPP + CO2  (cytosol)
   Genes: ech:ECH_0220 or ech:ECH_0149

Genes: ech:ECH_0646, ech:ECH_0992, ech:ECH_0509, myt:MYE_00095, echa:ECHHL_1004, ech:ECH_0356, ech:ECH_0220, ech:ECH_0149, ech:ECH_0097, ech:ECH_0011, ech:ECH_0544, scou:SCORR_v1c07590, ech:ECH_0505, echa:ECHHL_0966